Vitamin B2 metabolism in Klebsiella pneumoniae subsp pneumoniae KPNIH9
Subsystem of AGORA2 Klebsiella pneumoniae subsp pneumoniae KPNIH9, a genome-scale metabolic model of Klebsiella pneumoniae subsp pneumoniae KPNIH9, version 2.01. It holds 16 reactions and 23 genes.
Reactions are grouped by the subsystem they have in other AGORA2 strains.

- D-ribulose 5-phosphate(2-) -> 3,4-dihydroxy-2-butanone 4-phosphate + Formate + H+ in the cytoplasm. 3,4-Dihydroxy-2-butanone-4-phosphate synthase (EC 4.1.99.12), encoded by 1094169.3."4216_6.peg or 1094169.3.740_6".peg.
- 4-(1-D-Ribitylamino)-5-aminouracil + 3,4-dihydroxy-2-butanone 4-phosphate -> 6,7-Dimethyl-8-(1-D-ribityl)lumazine + 2 H2O + phosphate in the cytoplasm. riboflavin synthase (EC 2.5.1.9), encoded by 1094169.3.1162_8.peg.
- 2 6,7-Dimethyl-8-(1-D-ribityl)lumazine -> 4-(1-D-Ribitylamino)-5-aminouracil + Riboflavin in the cytoplasm. riboflavin synthase (EC 2.5.1.9), encoded by 1094169.3.3686_10.peg.
- CTP + Riboflavin <-> CDP + FMN + H+ in the cytoplasm. CTP:riboflavin 5-phosphotransferase, encoded by WP_002917950.1.
- FMN + H2O -> phosphate + Riboflavin in the cytoplasm. Acid Phosphatase (FMN) (EC 3.1.3.2), encoded by WP_002895889.1 or WP_004151530.1.
- ATP + Riboflavin -> ADP + FMN + H+ in the cytoplasm. Riboflavin Kinase (EC 2.7.1.26), encoded by 1094169.3.1734_17_19.peg.
- ATP + FMN + H+ -> FAD + Diphosphate in the cytoplasm. FMN Adenylyltransferase (EC 2.7.7.2), encoded by 1094169.3.1734_17_19.peg.
- FMN + H+ + NADH -> Reduced FMN + NAD+ in the cytoplasm. FMN reductase (EC 1.5.1.29), encoded by WP_002898812.1 or KPNIH9_RS04585.
- 2,5-Diamino-6-(ribosylamino)-4-(3H)-pyrimidinone 5-phosphate + H2O + H+ -> 5-Amino-6-(5-phosphoribosylamino)uracil + Ammonium in the cytoplasm. diaminohydroxyphosphoribosylaminopryrimidine deaminase (25drapp) (EC 3.5.4.26), encoded by 1094169.3.1163_2_5.peg.
- 5-Amino-6-(5-phosphoribosylamino)uracil + H+ + NADPH -> 5-Amino-6-(5-phosphoribitylamino)uracil + NADP+ in the cytoplasm. 5-amino-6-(5-phosphoribosylamino)uracil reductase (EC 1.1.1.193), encoded by 1094169.3.1163_2_5.peg.
- 5-Amino-6-(5-phosphoribitylamino)uracil + H2O -> 4-(1-D-Ribitylamino)-5-aminouracil + phosphate in the cytoplasm. pyrimidine phosphatase (EC 3.1.3.-), encoded by WP_002911505.1.
- 4 Fe2+ + 4 H+ + O2 -> 4 Fe3+ + 2 H2O in the cytoplasm. Ferroxidase (EC 1.16.3.1), encoded by KPNIH9_RS25860.
- GTP + 3 H2O -> 2,5-Diamino-6-hydroxy-4-(5-phosphoribosylamino)-pyrimidine + Formate + 2 H+ + Diphosphate in the cytoplasm. GTP cyclohydrolase II (EC 3.5.4.25), encoded by 1094169.3.4216_6.peg.
- 2,5-Diamino-6-hydroxy-4-(5-phosphoribosylamino)-pyrimidine + H2O + H+ -> 5-Amino-6-(5-phosphoribosylamino)uracil + Ammonium in the cytoplasm. diaminohydroxyphosphoribosylaminopyrimidine deaminase (EC 3.5.4.26), encoded by ((WP_004152032.1 or KPNIH9_RS21915) and KPNIH9_RS21915) or KPNIH9_RS07650 or WP_002905525.1.
- ATP + GTP -> AMP + Guanosine 3-diphosphate 5-triphosphate + H+ in the cytoplasm. GTP diphosphokinase (EC 2.7.6.5), encoded by KPNIH9_RS19950 or KPNIH9_RS13745.
- H2O + NMN -> phosphate + N-Ribosylnicotinamide in the cytoplasm. 5-Nucleotidase (dTMP) (EC 3.1.3.35, 3.1.3.5, 3.1.3.89), encoded by KPNIH9_RS07975 or KPNIH9_RS22390 or KPNIH9_RS09095.

Genes: WP_002895889.1, WP_004151530.1, 1094169.3.1163_2_5.peg, 1094169.3."4216_6.peg, 1094169.3.740_6".peg, WP_004152032.1, KPNIH9_RS21915, KPNIH9_RS07650, WP_002905525.1, KPNIH9_RS25860, 1094169.3.1734_17_19.peg, WP_002898812.1, KPNIH9_RS04585, 1094169.3.4216_6.peg, KPNIH9_RS19950, KPNIH9_RS13745, KPNIH9_RS07975, KPNIH9_RS22390, KPNIH9_RS09095, WP_002911505.1, WP_002917950.1, 1094169.3.1162_8.peg, 1094169.3.3686_10.peg